One subsystem of Path2Models BMID000000142366, a genome-scale metabolic model of Vibrio cholerae LMA3984-4: 20 reactions and 16 genes.
The model assigns no subsystems; reactions are grouped by the KEGG pathway of their KEGG reaction, so a group may be only a fragment of its pathway. Arrows are two-way because the pipeline did not curate directions.

1. D-glycero-beta-D-manno-heptose-7-phosphate aldose-ketose-isomerase, EC 5.3.1.28
   sedoheptulose 7-phosphate(2-) ⇌ D-glycero-beta-D-manno-heptose 7-phosphate  (intracellular)
   Genes: VCLMA_A1954
   KEGG R05645

2. ATP:D-glycero-beta-D-manno-heptose 7-phosphate 1-phosphotransferase, EC 2.7.1.167
   H(+) + D-glycero-beta-D-manno-heptose 1,7-bisphosphate + ADP ⇌ D-glycero-beta-D-manno-heptose 7-phosphate + ATP  (intracellular)
   Genes: VCLMA_A2140
   KEGG R05646

3. D-glycero-beta-D-manno-heptose 1,7-bisphosphate 7-phosphohydrolase, EC 3.1.3.82
   D-glycero-beta-D-manno-heptose 1,7-bisphosphate + H2O ⇌ D-glycero-beta-D-manno-heptose 1-phosphate + phosphate  (intracellular)
   Genes: VCLMA_A0778
   KEGG R05647

4. ATP:D-glycero-beta-D-manno-heptose 1-phosphate adenylyltransferase, EC 2.7.7.70
   H(+) + D-glycero-beta-D-manno-heptose 1-phosphate + ATP ⇌ diphosphate(3-) + ADP-D-glycero-D-manno-heptose(2-)  (intracellular)
   Genes: VCLMA_A2140
   KEGG R05644

5. ADP-D-glycero-D-manno-heptose 6-epimerase, EC 5.1.3.20
   ADP-D-glycero-D-manno-heptose(2-) ⇌ ADP-L-glycero-beta-D-manno-heptose  (intracellular)
   Genes: VCLMA_A0211
   KEGG R05176

6. CTP:3-deoxy-D-manno-octulosonate cytidylyltransferase, EC 2.7.7.38
   H(+) + diphosphate(3-) + CMP-3-deoxy-D-manno-octulosonate ⇌ CTP(3-) + 3-deoxy-D-manno-octulosonate  (intracellular)
   Genes: VCLMA_A1624
   KEGG R03351

7. 3-Deoxy-D-manno-octulosonate-8-phosphate 8-phosphohydrolase, EC 3.1.3.45
   phosphate + 3-deoxy-D-manno-octulosonate ⇌ 8-phosphonato-3-deoxy-D-manno-oct-2-ulosonate(3-) + H2O  (intracellular)
   Genes: VCLMA_A2223
   KEGG R03350

8. phosphoenolpyruvate:D-arabinose-5-phosphate C-(1-carboxyvinyl)transferase (phosphate-hydrolysing, 2-carboxy-2-oxoethyl-forming), EC 2.5.1.55, 4.1.2.16
   D-arabinose 5-phosphate + H2O + phosphoenolpyruvate ⇌ 8-phosphonato-3-deoxy-D-manno-oct-2-ulosonate(3-) + phosphate  (intracellular)
   Genes: VCLMA_A1902
   KEGG R03254

9. R05075, EC 2.3.1.-
   holo-[acyl-carrier protein] + Kdo2-lipid A(6-) ⇌ (KDO)2-(lauroyl)-lipid IVA + myristoyl-[acyl-carrier protein]  (intracellular)
   Genes: VCLMA_A0183
   KEGG R05075

10. CMP-3-deoxy-D-manno-oct-2-ulosonate:(KDO)-lipid IVA 3-deoxy-D-manno-oct-2-ulosonate transferase, EC 2.4.99.13
   H(+) + CMP + (KDO)2-lipid IVA ⇌ (KDO)-lipid IVA + CMP-3-deoxy-D-manno-octulosonate  (intracellular)
   Genes: VCLMA_A0204
   KEGG R05074, R06285

11. CMP-3-deoxy-D-manno-oct-2-ulosonate:lipid IVA 3-deoxy-D-manno-oct-2-ulosonate transferase, EC 2.4.99.12
   H(+) + (KDO)-lipid IVA + CMP ⇌ lipid IVA(4-) + CMP-3-deoxy-D-manno-octulosonate  (intracellular)
   Genes: VCLMA_A0204
   KEGG R04658

12. ATP:2,3,2',3'-tetrakis(3-hydroxytetradecanoyl)-D-glucosaminyl-beta-D-1,6-glucosaminyl-alpha-phosphate 4-O'-phosphotransferase, EC 2.7.1.130
   H(+) + lipid IVA(4-) + ADP ⇌ lipid A disaccharide + ATP  (intracellular)
   Genes: VCLMA_A1625
   KEGG R04657

13. UDP-2,3-bis(3-hydroxytetradecanoyl)glucosamine:2,3-bis-(3-hydroxytetradecanoyl)-alpha-D-glucosaminyl-1-phosphate 2,3-bis(3-hydroxytetradecanoyl)-glucosaminyltransferase, EC 2.4.1.182
   H(+) + lipid A disaccharide + UDP ⇌ UDP-2,3-bis(3-hydroxytetradecanoyl)-D-glucosamine(2-) + lipid X(2-)  (intracellular)
   Genes: VCLMA_A1970
   KEGG R04606

14. UDP-2,3-bis[(3R)-3-hydroxymyristoyl]-alpha-D-glucosamine 2,3-bis[(3R)-3-hydroxymyristoyl]-beta-D-glucosaminyl 1-phosphate phosphohydrolase, EC 3.6.1.54
   2 H(+) + lipid X(2-) + UMP(2-) ⇌ UDP-2,3-bis(3-hydroxytetradecanoyl)-D-glucosamine(2-) + H2O  (intracellular)
   Genes: VCLMA_A1599
   KEGG R04549

15. (3R)-3-hydroxymyristoyl-[acyl-carrier protein]:UDP-3-O-[(3R)-3-hydroxymyristoyl]-alpha-D-glucosamine N-acetyltransferase, EC 2.3.1.191
   UDP-2,3-bis(3-hydroxytetradecanoyl)-D-glucosamine(2-) + holo-[acyl-carrier protein] ⇌ (3R)-3-Hydroxytetradecanoyl-[acyl-carrier protein] + UDP-3-O-[(3R)-3-hydroxytetradecanoyl]-D-glucosamine(1-)  (intracellular)
   Genes: VCLMA_A1973
   KEGG R04550

16. (R)-3-Hydroxytetradecanoly-[acyl-carrier-protein]:UDP-N-acetyl-glucosamine 3-O-(3-hydroxytetradecanoyl)transferase, EC 2.3.1.129
   UDP-3-O-[(3R)-3-hydroxytetradecanoyl]-N-acetyl-alpha-D-glucosamine + holo-[acyl-carrier protein] ⇌ (3R)-3-Hydroxytetradecanoyl-[acyl-carrier protein] + UDP-N-acetyl-alpha-D-glucosamine(2-)  (intracellular)
   Genes: VCLMA_A1971
   KEGG R04567

17. UDP-3-O-[(3R)-3-hydroxymyristoyl]-N-acetylglucosamine amidohydrolase, EC 3.5.1.108
   H2O + UDP-3-O-[(3R)-3-hydroxytetradecanoyl]-N-acetyl-alpha-D-glucosamine ⇌ UDP-3-O-[(3R)-3-hydroxytetradecanoyl]-D-glucosamine(1-) + acetate  (intracellular)
   Genes: VCLMA_A2102
   KEGG R04587

18. ATP:(KDO)-lipid IVA 3-deoxy-alpha-D-manno-oct-2-ulopyranose 4-phosphotransferase, EC 2.7.1.166
   H(+) + 4-phospho-(KDO)-lipid IVA + ADP ⇌ (KDO)-lipid IVA + ATP  (intracellular)
   Genes: VCLMA_A0198
   KEGG R09767

19. D-glycero-alpha-D-manno-heptose 1,7-bisphosphate 7-phosphohydrolase, EC 3.1.3.83
   H2O + D-glycero-alpha-D-manno-heptose 1,7-bisphosphate ⇌ D-glycero-alpha-D-manno-heptose 1-phosphate + phosphate  (intracellular)
   Genes: VCLMA_A0778
   KEGG R09771

20. D-glycero-alpha-D-manno-heptose 7-phosphate aldose-ketose-isomerase, EC 5.3.1.28
   sedoheptulose 7-phosphate(2-) ⇌ D-glycero-alpha-D-manno-heptose 7-phosphate  (intracellular)
   Genes: VCLMA_A1954
   KEGG R09769

Subsystem: Lipopolysaccharide biosynthesis